SRR9222196.asm1 (Gibbons-Lab/2021_microbiome_course_data): Central Metabolism
Organism: an organism or community that the file does not name
5 reactions and 9 genes.
The model file names no subsystems; reactions are grouped by the subsystem or pathway that their identifiers have in BiGG, VMH, KEGG or MetaCyc, so a group may be only a fragment of its pathway.

- 3-Hydroxypropanal + H+ + NADH <=> 1,3-Propanediol + NAD+ in the cytosol. 1,3-propanediol dehydrogenase (EC 1.1.1.202), encoded by k141_37_14. Rhea 23188, 23189; KEGG R03119; MetaNetX MNXR94691.
- Butanoyl-CoA <=> Isobutyryl-CoA in the cytosol. Isobutyryl-CoA mutase (EC 5.4.99.13), encoded by (k141_16_117 and k141_16_118) or (k141_16_118 and k141_42_86). Rhea 13141, 13142; KEGG R01181; MetaNetX MNXR100777.
- Myo-Inositol + NAD+ => 2-Inosose + H+ + NADH in the cytosol. Inositol 2-dehydrogenase (EC 1.1.1.18), no gene assigned. Rhea 16949, 16950; KEGG R01183; MetaNetX MNXR100842.
- Acetoacetate + Succinyl-CoA <=> Acetoacetyl-CoA + Succinate in the cytosol. 3-oxoacid CoA-transferase (Succinyl-CoA: acetoacetate) (EC 2.8.3.5), encoded by k141_13_102 or k141_16_116 or k141_47_197 or (k141_47_197 and k141_47_198). Rhea 25480, 25481; KEGG R00410; MetaNetX MNXR102148.
- ATP + Phosphate + Pyruvate => AMP + H+ + Phosphoenolpyruvate + Diphosphate in the cytosol. Pyruvate,phosphate dikinase. (EC 2.7.9.1), encoded by k141_30_55. Rhea 10756, 10757; KEGG R00206; MetaNetX MNXR103107.

Genes: k141_37_14, k141_16_117, k141_16_118, k141_42_86, k141_13_102, k141_16_116, k141_47_197, k141_47_198, k141_30_55